Transport, periplasmatic in Klebsiella pneumoniae KP 11 (part 2 of 3)
Subsystem of AGORA2 Klebsiella pneumoniae KP 11, a genome-scale metabolic model of Klebsiella pneumoniae KP 11, version 2.01. It holds 495 reactions.
Reactions are grouped by the subsystem they have in other AGORA2 strains.

167. Deoxyuridine diffusion extracellular to periplasm (DURItex)
   Deoxyuridine [extracellular] <=> Deoxyuridine [periplasm]

168. deoxyuridine transport in via proton symport, periplasmatic (DURIt2pp)
   Deoxyuridine [periplasm] + H+ [periplasm] => Deoxyuridine [cytoplasm] + H+ [cytoplasm]

169. etha[c] diffusion extracellular to periplasm (ETHAtex)
   Ethanolamine [extracellular] <=> Ethanolamine [periplasm]

170. Ethanolamine transport in via proton symport, periplasmatic (ETHAt2pp)
   Ethanolamine [periplasm] + H+ [periplasm] => Ethanolamine [cytoplasm] + H+ [cytoplasm]

171. ethanesulfonate diffusion extracellular to periplasm (ETHSO3tex)
   ethanesulfonate [extracellular] <=> ethanesulfonate [periplasm]

172. ethanesulfonate transport via ABC system, periplasmatic (ETHSO3abcpp)
   ATP [cytoplasm] + ethanesulfonate [periplasm] + H2O [cytoplasm] => ADP [cytoplasm] + ethanesulfonate [cytoplasm] + H+ [cytoplasm] + phosphate [cytoplasm]

173. ethanol diffusion extracellular to periplasm (ETOHtex)
   Ethanol [extracellular] <=> Ethanol [periplasm]

174. ethanol reversible transport via proton symport, periplasmatic (ETOHt2rpp)
   Ethanol [periplasm] + H+ [periplasm] <=> Ethanol [cytoplasm] + H+ [cytoplasm]

175. formaldehyde diffusion extracellular to periplasm (FALDtex)
   formaldehyde [extracellular] <=> formaldehyde [periplasm]

176. Free Diffusion, periplasmatic (r1421pp)
   formaldehyde [periplasm] <=> formaldehyde [cytoplasm]

177. 5-Fluorocytosine diffusion extracellular to periplasm (FCSNtex)
   5-Fluorocytosine [extracellular] <=> 5-Fluorocytosine [periplasm]

178. 5-fluorocytosine transport via Faciliated Diffusion, periplasmatic (FCSNtpp)
   5-Fluorocytosine [periplasm] <=> 5-Fluorocytosine [cytoplasm]

179. Fe2+ diffusion extracellular to periplasm (FE2tex)
   Fe2+ [extracellular] <=> Fe2+ [periplasm]

180. iron (II) transport via ABC system, periplasmatic (FE2abcpp)
   ATP [cytoplasm] + Fe2+ [periplasm] + H2O [cytoplasm] => ADP [cytoplasm] + Fe2+ [cytoplasm] + H+ [cytoplasm] + phosphate [cytoplasm]

181. Fe3+ diffusion extracellular to periplasm (FE3tex)
   Fe3+ [extracellular] <=> Fe3+ [periplasm]

182. iron (III) transport via ABC system, periplasmatic (FE3abcpp), EC 3.6.3.30
   ATP [cytoplasm] + Fe3+ [periplasm] + H2O [cytoplasm] => ADP [cytoplasm] + Fe3+ [cytoplasm] + H+ [cytoplasm] + phosphate [cytoplasm]

183. iron III transport, periplasmatic (FE3t4pp)
   Fe3+ [periplasm] => Fe3+ [cytoplasm]

184. Ferrichrome diffusion extracellular to periplasm (FECRMtex)
   Ferrichrome [extracellular] <=> Ferrichrome [periplasm]

185. Ferrichrome transport via ABC module, periplasmatic (FECRMabcpp), EC 3.6.3.34
   ATP [cytoplasm] + Ferrichrome [periplasm] + H2O [cytoplasm] => ADP [cytoplasm] + Ferrichrome [cytoplasm] + H+ [cytoplasm] + phosphate [cytoplasm]

186. Formate diffusion extracellular to periplasm (FORtex)
   Formate [extracellular] <=> Formate [periplasm]

187. formate transport in via proton symport, periplasmatic (FORt2rpp)
   Formate [periplasm] + H+ [periplasm] <=> Formate [cytoplasm] + H+ [cytoplasm]

188. D-Fructose diffusion extracellular to periplasm (FRUtex)
   D-Fructose [extracellular] <=> D-Fructose [periplasm]

189. D-fructose transport via PEP:Pyr PTS, periplasmatic (FRUptspp)
   D-Fructose [periplasm] + Phosphoenolpyruvate [cytoplasm] => D-Fructose 1-phosphate [cytoplasm] + Pyruvate [cytoplasm]

190. Transport of D-Fructose via Uniport, periplasmatic (FRUt1rpp)
   D-Fructose [periplasm] <=> D-Fructose [cytoplasm]

191. L-Fucose 1-phosphate diffusion extracellular to periplasm (FUC1P_Ltex)
   L-Fucose 1-phosphate [extracellular] <=> L-Fucose 1-phosphate [periplasm]

192. Fucose 1-phosphate transport via phosphate antiport, periplasmatic (F1PPtpp)
   L-Fucose 1-phosphate [periplasm] + 2 phosphate [cytoplasm] <=> L-Fucose 1-phosphate [cytoplasm] + 2 phosphate [periplasm]

193. L-fucose diffusion extracellular to periplasm (FUC_Ltex)
   L-fucose [extracellular] <=> L-fucose [periplasm]

194. L-fucose transport via proton symport (2 per proton), periplasmatic (FUCt2_1pp)
   2 L-fucose [periplasm] + H+ [periplasm] <=> 2 L-fucose [cytoplasm] + H+ [cytoplasm]

195. Fumarate diffusion extracellular to periplasm (FUMtex)
   Fumarate [extracellular] <=> Fumarate [periplasm]

196. Fumarate transport via proton symport (2 H), periplasmatic (FUMt2_2pp)
   Fumarate [periplasm] + 2 H+ [periplasm] => Fumarate [cytoplasm] + 2 H+ [cytoplasm]

197. Fumarate transport via diffusion, periplasmatic (FUMtpp)
   Fumarate [cytoplasm] <=> Fumarate [periplasm]

198. D-Glucose 6-phosphate diffusion extracellular to periplasm (G6Ptex)
   D-Glucose 6-phosphate [extracellular] <=> D-Glucose 6-phosphate [periplasm]

199. Glucose-6-phosphate transport via phosphate antiport, periplasmatic (G6Pt6_2pp)
   D-Glucose 6-phosphate [periplasm] + 2 phosphate [cytoplasm] => D-Glucose 6-phosphate [cytoplasm] + 2 phosphate [periplasm]

200. D-Galactonate diffusion extracellular to periplasm (GALCTN_Dtex)
   D-Galactonate [extracellular] <=> D-Galactonate [periplasm]

201. D-galactonate transport via proton symport, reversible, periplasmatic (GALCTNt2rpp)
   D-Galactonate [periplasm] + H+ [periplasm] <=> D-Galactonate [cytoplasm] + H+ [cytoplasm]

202. D-Galactarate diffusion extracellular to periplasm (GALCT_Dtex)
   D-Galactarate [extracellular] <=> D-Galactarate [periplasm]

203. galactarate transport in via proton symport, periplasmatic (GALACtpp)
   D-Galactarate [periplasm] + H+ [periplasm] <=> D-Galactarate [cytoplasm] + H+ [cytoplasm]

204. galactitol diffusion extracellular to periplasm (GALTtex)
   galactitol [extracellular] <=> galactitol [periplasm]

205. Galactitol transport via PEP:Pyr PTS, periplasmatic (GALTptspp)
   galactitol [periplasm] + Phosphoenolpyruvate [cytoplasm] => Galactitol 1-phosphate [cytoplasm] + Pyruvate [cytoplasm]

206. galacturonate transport in via proton symport, periplasmatic (GALURt2rpp)
   D-Galacturonate [cytoplasm] + H+ [cytoplasm] <=> D-Galacturonate [periplasm] + H+ [periplasm]

207. D-Galacturonate diffusion extracellular to periplasm (GALURtex)
   D-Galacturonate [extracellular] <=> D-Galacturonate [periplasm]

208. D-Galactose diffusion extracellular to periplasm (GALtex)
   D-Galactose [extracellular] <=> D-Galactose [periplasm]

209. D-galactose transport via ABC system, periplasmatic (GALabcpp), EC 3.6.3.17
   ATP [cytoplasm] + D-Galactose [periplasm] + H2O [cytoplasm] => ADP [cytoplasm] + D-Galactose [cytoplasm] + H+ [cytoplasm] + phosphate [cytoplasm]

210. Galactose Transport (Uniport), periplasmatic (GALt1rpp)
   D-Galactose [periplasm] <=> D-Galactose [cytoplasm]

211. D-Galactose Transport via Proton Symport, periplasmatic (GALt2_2ipp)
   D-Galactose [periplasm] + 2 H+ [periplasm] => D-Galactose [cytoplasm] + 2 H+ [cytoplasm]

212. D-Glucosamine diffusion extracellular to periplasm (GAMtex)
   D-Glucosamine [extracellular] <=> D-Glucosamine [periplasm]

213. D-glucosamine transport via PEP:Pyr PTS, periplasmatic (GAMptspp)
   D-Glucosamine [periplasm] + Phosphoenolpyruvate [cytoplasm] => D-Glucosamine 6-phosphate [cytoplasm] + Pyruvate [cytoplasm]

214. Glycocholate diffusion extracellular to periplasm (GCHOLAtex)
   glycocholate [extracellular] <=> glycocholate [periplasm]

215. D-gluconate diffusion extracellular to periplasm (GLCNtex)
   D-gluconate [extracellular] <=> D-gluconate [periplasm]

216. D-gluconate transport via proton symport, reversible, periplasmatic (GLCNt2rpp)
   D-gluconate [periplasm] + H+ [periplasm] <=> D-gluconate [cytoplasm] + H+ [cytoplasm]

217. D-glucarate(2-) diffusion extracellular to periplasm (GLCRtex)
   D-glucarate(2-) [extracellular] <=> D-glucarate(2-) [periplasm]

218. glucarate transport in via proton symport, periplasmatic (GLCRt2pp)
   D-glucarate(2-) [periplasm] + H+ [periplasm] <=> D-glucarate(2-) [cytoplasm] + H+ [cytoplasm]

219. D-glucuronate diffusion extracellular to periplasm (GLCURtex)
   D-glucuronate [extracellular] <=> D-glucuronate [periplasm]

220. glucuronate transport in via proton symport, periplasmatic (GLCURt2rpp)
   D-glucuronate [periplasm] + H+ [periplasm] <=> D-glucuronate [cytoplasm] + H+ [cytoplasm]

221. D-glucose diffusion extracellular to periplasm (GLC_Dtex)
   D-glucose [extracellular] <=> D-glucose [periplasm]

222. D-glucose transport via ABC system, periplasmatic (GLCabcpp), EC 3.6.3.17
   ATP [cytoplasm] + D-glucose [periplasm] + H2O [cytoplasm] => ADP [cytoplasm] + D-glucose [cytoplasm] + H+ [cytoplasm] + phosphate [cytoplasm]

223. D-glucose transport via PEP:Pyr PTS, periplasmatic (GLCptspp)
   D-glucose [periplasm] + Phosphoenolpyruvate [cytoplasm] => D-Glucose 6-phosphate [cytoplasm] + Pyruvate [cytoplasm]

224. D-glucose transport in via proton symport, periplasmatic (GLCt2pp)
   D-glucose [periplasm] + H+ [periplasm] => D-glucose [cytoplasm] + H+ [cytoplasm]

225. L-glutamine diffusion extracellular to periplasm (GLN_Ltex)
   L-glutamine [extracellular] <=> L-glutamine [periplasm]

226. L-glutamine transport via ABC system, periplasmatic (GLNabcpp), EC 3.6.3.21
   ATP [cytoplasm] + L-glutamine [periplasm] + H2O [cytoplasm] => ADP [cytoplasm] + L-glutamine [cytoplasm] + H+ [cytoplasm] + phosphate [cytoplasm]

227. L-glutamate diffusion extracellular to periplasm (GLU_Ltex)
   L-glutamate [extracellular] <=> L-glutamate [periplasm]

228. L-glutamate transport via ABC system, periplasmatic (GLUabcpp), EC 3.6.3.21
   ATP [cytoplasm] + L-glutamate [periplasm] + H2O [cytoplasm] => ADP [cytoplasm] + L-glutamate [cytoplasm] + H+ [cytoplasm] + phosphate [cytoplasm]

229. L-glutamate transport via proton symport, reversible, periplasmatic (GLUt2rpp)
   L-glutamate [periplasm] + H+ [periplasm] <=> L-glutamate [cytoplasm] + H+ [cytoplasm]

230. Major Facilitator (Mfs) Tcdb:2.A.18.6.3, periplasmatic (r1144pp)
   L-glutamate [periplasm] + Sodium [periplasm] => L-glutamate [cytoplasm] + Sodium [cytoplasm]

231. Glycyl-L-asparagine diffusion extracellular to periplasm (GLYASNtex)
   Glycyl-L-asparagine [extracellular] <=> Glycyl-L-asparagine [periplasm]

232. Glycyl-L-asparagine transport via ABC system, periplasmatic (GLYASNabcpp)
   ATP [cytoplasm] + Glycyl-L-asparagine [periplasm] + H2O [cytoplasm] => ADP [cytoplasm] + Glycyl-L-asparagine [cytoplasm] + H+ [cytoplasm] + phosphate [cytoplasm]

233. Glycyl-L-aspartate diffusion extracellular to periplasm (GLYASPtex)
   Glycyl-L-aspartate [extracellular] <=> Glycyl-L-aspartate [periplasm]

234. Glycyl-L-aspartate transport via ABC system, periplasmatic (GLYASPabcpp)
   ATP [cytoplasm] + Glycyl-L-aspartate [periplasm] + H2O [cytoplasm] => ADP [cytoplasm] + Glycyl-L-aspartate [cytoplasm] + H+ [cytoplasm] + phosphate [cytoplasm]

235. glycine betaine diffusion extracellular to periplasm (GLYBtex)
   glycine betaine [extracellular] <=> glycine betaine [periplasm]

236. Glycine betaine transport via ABC system, periplasmatic (GLYBabcpp)
   ATP [cytoplasm] + glycine betaine [periplasm] + H2O [cytoplasm] => ADP [cytoplasm] + glycine betaine [cytoplasm] + H+ [cytoplasm] + phosphate [cytoplasm]

237. Glycine betaine transport via proton symport, reversible, periplasmatic (GLYBt2rpp)
   glycine betaine [periplasm] + H+ [periplasm] <=> glycine betaine [cytoplasm] + H+ [cytoplasm]

238. Glycerol 3-phosphate diffusion extracellular to periplasm (GLYC3Ptex)
   Glycerol 3-phosphate [extracellular] <=> Glycerol 3-phosphate [periplasm]

239. sn-Glycerol 3-phosphate transport via ABC system, periplasmatic (GLYC3Pabcpp), EC 3.6.3.20
   ATP [cytoplasm] + Glycerol 3-phosphate [periplasm] + H2O [cytoplasm] => ADP [cytoplasm] + Glycerol 3-phosphate [cytoplasm] + H+ [cytoplasm] + phosphate [cytoplasm]

240. glycerol-3-phosphate transport in via proton symport irreversible, periplasmatic (GLYC3Ptipp)
   Glycerol 3-phosphate [periplasm] + H+ [periplasm] => Glycerol 3-phosphate [cytoplasm] + H+ [cytoplasm]

241. Gly-Cys diffusion extracellular to periplasm (GLYCYStex)
   Gly-Cys [extracellular] <=> Gly-Cys [periplasm]

242. Gly-Cys ABC transporter, periplasmatic (GLYCYSabcpp)
   ATP [cytoplasm] + Gly-Cys [periplasm] + H2O [cytoplasm] => ADP [cytoplasm] + Gly-Cys [cytoplasm] + H+ [cytoplasm] + phosphate [cytoplasm]

243. Glycerol diffusion extracellular to periplasm (GLYCtex)
   Glycerol [extracellular] <=> Glycerol [periplasm]

244. Glycerol Transport via Channel, periplasmatic (GLYCtpp)
   Glycerol [cytoplasm] <=> Glycerol [periplasm]

245. Glycyl-L-glutamine diffusion extracellular to periplasm (GLYGLNtex)
   Glycyl-L-glutamine [extracellular] <=> Glycyl-L-glutamine [periplasm]

246. Glycyl-L-glutamine transport via ABC system, periplasmatic (GLYGLNabcpp)
   ATP [cytoplasm] + Glycyl-L-glutamine [periplasm] + H2O [cytoplasm] => ADP [cytoplasm] + Glycyl-L-glutamine [cytoplasm] + H+ [cytoplasm] + phosphate [cytoplasm]

247. Glycyl-L-glutamate diffusion extracellular to periplasm (GLYGLUtex)
   Glycyl-L-glutamate [extracellular] <=> Glycyl-L-glutamate [periplasm]

248. Glycyl-L-glutamate transport via ABC system, periplasmatic (GLYGLUabcpp)
   ATP [cytoplasm] + Glycyl-L-glutamate [periplasm] + H2O [cytoplasm] => ADP [cytoplasm] + Glycyl-L-glutamate [cytoplasm] + H+ [cytoplasm] + phosphate [cytoplasm]

249. Glycylleucine diffusion extracellular to periplasm (GLYLEUtex)
   Glycylleucine [extracellular] <=> Glycylleucine [periplasm]

250. Transport of Glycylleucine by the Apical Pept1 Amino Acid Transporters, periplasmatic (GLYLEUPEPT1tcpp)
   Glycylleucine [periplasm] + H+ [periplasm] => Glycylleucine [cytoplasm] + H+ [cytoplasm]

251. Glycyl-L-methionine diffusion extracellular to periplasm (GLYMETtex)
   Glycyl-L-methionine [extracellular] <=> Glycyl-L-methionine [periplasm]

252. Glycyl-L-methionine transport via ABC system, periplasmatic (GLYMETabcpp)
   ATP [cytoplasm] + Glycyl-L-methionine [periplasm] + H2O [cytoplasm] => ADP [cytoplasm] + Glycyl-L-methionine [cytoplasm] + H+ [cytoplasm] + phosphate [cytoplasm]

253. Glycylphenylalanine diffusion extracellular to periplasm (GLYPHEtex)
   Glycylphenylalanine [extracellular] <=> Glycylphenylalanine [periplasm]

254. Glycyl-L-phenylalanine transport via ABC system, periplasmatic (GLYPHEabcpp)
   ATP [cytoplasm] + Glycylphenylalanine [periplasm] + H2O [cytoplasm] => ADP [cytoplasm] + Glycylphenylalanine [cytoplasm] + H+ [cytoplasm] + phosphate [cytoplasm]

255. Glycylproline diffusion extracellular to periplasm (GLYPROtex)
   Glycylproline [extracellular] <=> Glycylproline [periplasm]

256. Glycyl-L-proline transport via ABC system, periplasmatic (GLYPROabcpp)
   ATP [cytoplasm] + Glycylproline [periplasm] + H2O [cytoplasm] => ADP [cytoplasm] + Glycylproline [cytoplasm] + H+ [cytoplasm] + phosphate [cytoplasm]

257. Glycyl-L-tyrosine diffusion extracellular to periplasm (GLYTYRtex)
   Glycyl-L-tyrosine [extracellular] <=> Glycyl-L-tyrosine [periplasm]

258. Glycyl-L-tyrosine transport via ABC system, periplasmatic (GLYTYRabcpp)
   ATP [cytoplasm] + Glycyl-L-tyrosine [periplasm] + H2O [cytoplasm] => ADP [cytoplasm] + Glycyl-L-tyrosine [cytoplasm] + H+ [cytoplasm] + phosphate [cytoplasm]

259. Glycine diffusion extracellular to periplasm (GLYtex)
   Glycine [extracellular] <=> Glycine [periplasm]

260. Glycine Reversible Transport via Proton Symport, periplasmatic (GLYt2rpp)
   Glycine [periplasm] + H+ [periplasm] <=> Glycine [cytoplasm] + H+ [cytoplasm]

261. Guanosine diffusion extracellular to periplasm (GSNtex)
   Guanosine [extracellular] <=> Guanosine [periplasm]

262. Guanosine Transport in via Proton Symport Reversible, periplasmatic (GSNt2rpp)
   Guanosine [periplasm] + H+ [periplasm] <=> Guanosine [cytoplasm] + H+ [cytoplasm]

263. Water diffusion extracellular to periplasm (H2Otex)
   H2O [extracellular] <=> H2O [periplasm]

264. H2O Transport via Diffusion, periplasmatic (H2Otpp)
   H2O [periplasm] <=> H2O [cytoplasm]

265. hydrogen transport, periplasmatic (H2tdpp)
   Hydrogen [cytoplasm] <=> Hydrogen [periplasm]

266. Hydrogen diffusion extracellular to periplasm (H2tex)
   Hydrogen [extracellular] <=> Hydrogen [periplasm]

267. Malonate diffusion extracellular to periplasm (HC00319tex)
   Malonate [extracellular] <=> Malonate [periplasm]

268. Transport of malonate [extraorganism-cytosol](secondary symport), periplasmatic (MALNtpp)
   Malonate [periplasm] + Sodium [periplasm] <=> Malonate [cytoplasm] + Sodium [cytoplasm]

269. Hexadecanoate (n-C16:0) diffusion extracellular to periplasm (HDCAtex)
   Hexadecanoate (n-C16:0) [extracellular] <=> Hexadecanoate (n-C16:0) [periplasm]

270. Hexadecanoate transport via proton symport, periplasmatic (HDCAt2pp)
   H+ [periplasm] + Hexadecanoate (n-C16:0) [periplasm] => H+ [cytoplasm] + Hexadecanoate (n-C16:0) [cytoplasm]

271. hexanesulfonate diffusion extracellular to periplasm (HEXStex)
   hexanesulfonate [extracellular] <=> hexanesulfonate [periplasm]

272. hexanesulfonate transport via ABC system, periplasmatic (HEXSabcpp)
   ATP [cytoplasm] + H2O [cytoplasm] + hexanesulfonate [periplasm] => ADP [cytoplasm] + H+ [cytoplasm] + hexanesulfonate [cytoplasm] + phosphate [cytoplasm]

273. Mercury (Hg+2) ABC transporter, periplasmatic (HG2abcpp)
   ATP [cytoplasm] + H2O [cytoplasm] + Hg2+ [cytoplasm] => ADP [cytoplasm] + H+ [cytoplasm] + Hg2+ [periplasm] + phosphate [cytoplasm]

274. Hg2+ diffusion extracellular to periplasm (HG2tex)
   Hg2+ [extracellular] <=> Hg2+ [periplasm]

275. L-histidine diffusion extracellular to periplasm (HIS_Ltex)
   L-histidine [extracellular] <=> L-histidine [periplasm]

276. Transport of L-Histidine by Y+ Transporter, periplasmatic (HISCAT1pp)
   L-histidine [cytoplasm] <=> L-histidine [periplasm]

277. L-histidine transport via ABC system, periplasmatic (HISabcpp), EC 3.6.3.21
   ATP [cytoplasm] + H2O [cytoplasm] + L-histidine [periplasm] => ADP [cytoplasm] + H+ [cytoplasm] + L-histidine [cytoplasm] + phosphate [cytoplasm]

278. L histidine transport in via proton symport, periplasmatic (HISt2pp)
   H+ [periplasm] + L-histidine [periplasm] => H+ [cytoplasm] + L-histidine [cytoplasm]

279. Hypoxanthine diffusion extracellular to periplasm (HXANtex)
   Hypoxanthine [extracellular] <=> Hypoxanthine [periplasm]

280. Hypoxanthine transport irreversible, periplasmatic (HYXNtipp)
   Hypoxanthine [periplasm] => Hypoxanthine [cytoplasm]

281. proton diffusion extracellular to periplasm (Htex)
   H+ [extracellular] <=> H+ [periplasm]

282. L-isoleucine diffusion extracellular to periplasm (ILE_Ltex)
   L-isoleucine [extracellular] <=> L-isoleucine [periplasm]

283. L-isoleucine transport via ABC system, periplasmatic (ILEabcpp)
   ATP [cytoplasm] + H2O [cytoplasm] + L-isoleucine [periplasm] => ADP [cytoplasm] + H+ [cytoplasm] + L-isoleucine [cytoplasm] + phosphate [cytoplasm]

284. L-isoleucine reversible transport via proton symport, periplasmatic (ILEt2rpp)
   H+ [periplasm] + L-isoleucine [periplasm] <=> H+ [cytoplasm] + L-isoleucine [cytoplasm]

285. myo-inositol diffusion extracellular to periplasm (INOSTtex)
   myo-inositol [extracellular] <=> myo-inositol [periplasm]

286. Transport of Inositol via Proton Symport, periplasmatic (INSTt2rpp)
   H+ [periplasm] + myo-inositol [periplasm] <=> H+ [cytoplasm] + myo-inositol [cytoplasm]

287. Inosine diffusion extracellular to periplasm (INStex)
   Inosine [extracellular] <=> Inosine [periplasm]

288. Inosine Transport in via Proton Symport, Reversible, periplasmatic (INSt2pp)
   H+ [periplasm] + Inosine [periplasm] <=> H+ [cytoplasm] + Inosine [cytoplasm]

289. Isethionic acid diffusion extracellular to periplasm (ISETACtex)
   Isethionic acid [extracellular] <=> Isethionic acid [periplasm]

290. isethionate transport via ABC system, periplasmatic (ISETACabcpp)
   ATP [cytoplasm] + H2O [cytoplasm] + Isethionic acid [periplasm] => ADP [cytoplasm] + H+ [cytoplasm] + Isethionic acid [cytoplasm] + phosphate [cytoplasm]

291. Isoniazid diffusion extracellular to periplasm (ISNZDtex)
   Isoniazid [extracellular] <=> Isoniazid [periplasm]

292. Isoniazid permease, periplasmatic (ISNZDppp)
   Isoniazid [periplasm] <=> Isoniazid [cytoplasm]

293. Kestopentaose (4 fru, 1 glc inulin-type fructo-oligosaccharide) diffusion extracellular to periplasm (KESTOPTtex)
   Kestopentaose (4 fru, 1 glc inulin-type fructo-oligosaccharide) [extracellular] <=> Kestopentaose (4 fru, 1 glc inulin-type fructo-oligosaccharide) [periplasm]

294. Kestotetraose (3 fru, 1 glc inulin-type fructo-oligosaccharide) diffusion extracellular to periplasm (KESTOTTRtex)
   Kestotetraose (3 fru, 1 glc inulin-type fructo-oligosaccharide) [extracellular] <=> Kestotetraose (3 fru, 1 glc inulin-type fructo-oligosaccharide) [periplasm]

295. Kestose (2 fru, 1 glc inulin-type fructo-oligosaccharide) diffusion extracellular to periplasm (KESTOtex)
   Kestose (2 fru, 1 glc inulin-type fructo-oligosaccharide) [extracellular] <=> Kestose (2 fru, 1 glc inulin-type fructo-oligosaccharide) [periplasm]

296. Lactulose diffusion extracellular to periplasm (LACTLtex)
   Lactulose [extracellular] <=> Lactulose [periplasm]

297. Lactulose transport via proton symport, periplasmatic (LACTLtpp)
   H+ [periplasm] + Lactulose [periplasm] <=> H+ [cytoplasm] + Lactulose [cytoplasm]

298. D-lactate diffusion extracellular to periplasm (LAC_Dtex)
   D-lactate [extracellular] <=> D-lactate [periplasm]

299. D-Lactate Transport via Proton Symport, periplasmatic (D_LACt2pp)
   H+ [periplasm] + D-lactate [periplasm] <=> H+ [cytoplasm] + D-lactate [cytoplasm]

300. L-lactate diffusion extracellular to periplasm (LAC_Ltex)
   L-lactate [extracellular] <=> L-lactate [periplasm]

301. L-Lactate Reversible Transport via Proton Symport, periplasmatic (L_LACt2rpp)
   H+ [periplasm] + L-lactate [periplasm] <=> H+ [cytoplasm] + L-lactate [cytoplasm]

302. Lactose diffusion extracellular to periplasm (LCTStex)
   Lactose [extracellular] <=> Lactose [periplasm]

303. lactose transport via ABC system (import), periplasmatic (LCTSabcpp)
   ATP [cytoplasm] + H2O [cytoplasm] + Lactose [periplasm] => ADP [cytoplasm] + H+ [cytoplasm] + Lactose [cytoplasm] + phosphate [cytoplasm]

304. Lactose transport via proton symport, periplasmatic (LCTStpp)
   H+ [periplasm] + Lactose [periplasm] <=> H+ [cytoplasm] + Lactose [cytoplasm]

305. L-cysteate(1-) diffusion extracellular to periplasm (LCYSTtex)
   L-cysteate(1-) [extracellular] <=> L-cysteate(1-) [periplasm]

306. L-cysteate transport via ABC system, periplasmatic (LCYSTabcpp)
   L-cysteate(1-) [periplasm] + ATP [cytoplasm] + H2O [cytoplasm] => L-cysteate(1-) [cytoplasm] + ADP [cytoplasm] + H+ [cytoplasm] + phosphate [cytoplasm]

307. L-leucine diffusion extracellular to periplasm (LEU_Ltex)
   L-leucine [extracellular] <=> L-leucine [periplasm]

308. L-leucine transport via ABC system, periplasmatic (LEUabcpp)
   ATP [cytoplasm] + H2O [cytoplasm] + L-leucine [periplasm] => ADP [cytoplasm] + H+ [cytoplasm] + L-leucine [cytoplasm] + phosphate [cytoplasm]

309. L-leucine reversible transport via proton symport, periplasmatic (LEUt2rpp)
   H+ [periplasm] + L-leucine [periplasm] <=> H+ [cytoplasm] + L-leucine [cytoplasm]

310. Glycodeoxycholic Acid diffusion extracellular to periplasm (M01989tex)
   Glycodeoxycholic Acid [extracellular] <=> Glycodeoxycholic Acid [periplasm]

311. Maltohexaose diffusion extracellular to periplasm (MALTHXtex)
   Maltohexaose [extracellular] <=> Maltohexaose [periplasm]

312. maltohexaose transport via ABC system, periplasmatic (MALTHXabcpp)
   ATP [cytoplasm] + H2O [cytoplasm] + Maltohexaose [periplasm] => ADP [cytoplasm] + H+ [cytoplasm] + Maltohexaose [cytoplasm] + phosphate [cytoplasm]

313. maltotriose diffusion extracellular to periplasm (MALTTRtex)
   maltotriose [extracellular] <=> maltotriose [periplasm]

314. Maltotriose transport via ABC system, periplasmatic (MALTTRabcpp), EC 3.6.3
   ATP [cytoplasm] + H2O [cytoplasm] + maltotriose [periplasm] => ADP [cytoplasm] + H+ [cytoplasm] + maltotriose [cytoplasm] + phosphate [cytoplasm]

315. Maltose diffusion extracellular to periplasm (MALTtex)
   Maltose [extracellular] <=> Maltose [periplasm]

316. maltose transport via ABC system, periplasmatic (MALTabcpp), EC 3.6.3.19
   ATP [cytoplasm] + H2O [cytoplasm] + Maltose [periplasm] => ADP [cytoplasm] + H+ [cytoplasm] + Maltose [cytoplasm] + phosphate [cytoplasm]

317. maltose transport via PEP:Pyr PTS, periplasmatic (MALTptspp)
   Maltose [periplasm] + Phosphoenolpyruvate [cytoplasm] => Maltose 6-phosphate [cytoplasm] + Pyruvate [cytoplasm]

318. (S)-malate(2-) diffusion extracellular to periplasm (MAL_Ltex)
   L-malate [extracellular] <=> L-malate [periplasm]

319. na1[c]/malate symporter, periplasmatic (MALNAtpp)
   L-malate [periplasm] + Sodium [periplasm] <=> L-malate [cytoplasm] + Sodium [cytoplasm]

320. L-malate reversible transport via proton symport, periplasmatic (MALt2rpp)
   H+ [periplasm] + L-malate [periplasm] <=> H+ [cytoplasm] + L-malate [cytoplasm]

321. Malate transport via proton symport (2 H), periplasmatic (MALt2_2pp)
   2 H+ [periplasm] + L-malate [periplasm] => 2 H+ [cytoplasm] + L-malate [cytoplasm]

322. D-Mannose 6-phosphate diffusion extracellular to periplasm (MAN6Ptex)
   D-Mannose 6-phosphate [extracellular] <=> D-Mannose 6-phosphate [periplasm]

323. Mannose-6-phosphate transport via phosphate antiport, periplasmatic (MAN6Pt6_2pp)
   D-Mannose 6-phosphate [periplasm] + 2 phosphate [cytoplasm] => D-Mannose 6-phosphate [cytoplasm] + 2 phosphate [periplasm]

324. D-Mannose diffusion extracellular to periplasm (MANtex)
   D-Mannose [extracellular] <=> D-Mannose [periplasm]

325. mannose transport via ABC transporter, periplasmatic (MANabcpp)
   ATP [cytoplasm] + H2O [cytoplasm] + D-Mannose [periplasm] => ADP [cytoplasm] + H+ [cytoplasm] + D-Mannose [cytoplasm] + phosphate [cytoplasm]

326. D-mannose transport via PEP:Pyr PTS, periplasmatic (MANptspp)
   D-Mannose [periplasm] + Phosphoenolpyruvate [cytoplasm] => D-Mannose 6-phosphate [cytoplasm] + Pyruvate [cytoplasm]

327. Melibiose diffusion extracellular to periplasm (MELIBtex)
   Melibiose [extracellular] <=> Melibiose [periplasm]

328. melibiose transport via ABC system (import), periplasmatic (MELIBabcpp)
   ATP [cytoplasm] + H2O [cytoplasm] + Melibiose [periplasm] => ADP [cytoplasm] + H+ [cytoplasm] + Melibiose [cytoplasm] + phosphate [cytoplasm]